One subsystem of AGORA 1.03 Bacteroides thetaiotaomicron VPI-5482, a genome-scale metabolic model of Bacteroides thetaiotaomicron VPI-5482: 10 reactions and 8 genes.

reaction | equation | compartment | EC | gene rule | PMID
acyl-carrier protein synthase | apoprotein + CoA → acyl carrier protein + H+ + adenosine 3,5-bismonophosphate(4-) | cytosol | 2.7.8.7 | - | -
3-methyl-2-oxobutanoate hydroxymethyltransferase | 3-methyl-2-oxobutanoate + H2O + 5,10-Methylenetetrahydrofolate → 2-Dehydropantoate + 5,6,7,8-Tetrahydrofolate | cytosol | 2.1.2.11 | 6666666.58896.peg.734 | -
2 dehydropantoate 2 reductase | 2-Dehydropantoate + H+ + NADPH ⇌ NADP+ + (R)-Pantoate | cytosol | - | 6666666.58896.peg.3333 or 6666666.58896.peg.2230 | -
pantothenate synthase | beta-alanine + ATP + (R)-Pantoate → AMP + H+ + (R)-Pantothenate + Diphosphate | cytosol | 6.3.2.1 | 6666666.58896.peg.4596 | -
Pantothenate Kinase | ATP + (R)-Pantothenate → D-4-Phosphopantothenate + ADP + H+ | cytosol | 2.7.1.33 | 6666666.58896.peg.4654 | -
Phosphopantothenate-Cysteine Ligase | D-4-Phosphopantothenate + ATP + L-cysteine → N-((R)-4-Phosphopantothenoyl)-L-cysteine + AMP + H+ + Diphosphate | cytosol | 6.3.2, 6.3.2.5 | 6666666.58896.peg.1449 | -
Phosphopantothenoylcysteine Decarboxylase | N-((R)-4-Phosphopantothenoyl)-L-cysteine + H+ → CO2 + Pantetheine 4-phosphate | cytosol | 4.1.1.36 | 6666666.58896.peg.1449 and 6666666.58896.peg.1449 | -
Phosphopantetheine Adenylyltransferase (Ec 2.7.7.3) | ATP + H+ + Pantetheine 4-phosphate → Dephospho-CoA + Diphosphate | cytosol | - | 6666666.58896.peg.3240 | -
Dephospho Coenzyme A Kinase | ATP + Dephospho-CoA → ADP + CoA + H+ | cytosol | 2.7.1.24 | 6666666.58896.peg.4895 | -
(R)-4-Phosphopantothenate:L-Cysteine Ligase Ec:6.3.2.5 | D-4-Phosphopantothenate + CTP + L-cysteine → N-((R)-4-Phosphopantothenoyl)-L-cysteine + CMP + H+ + Diphosphate | cytosol | - | 6666666.58896.peg.1449 | -

Genes: 6666666.58896.peg.4895, 6666666.58896.peg.3333, 6666666.58896.peg.2230, 6666666.58896.peg.734, 6666666.58896.peg.4596, 6666666.58896.peg.4654, 6666666.58896.peg.1449, 6666666.58896.peg.3240

Subsystem: CoA synthesis